One subsystem of lane121s003972_shovill (franciscozorrilla/soil_auxo), a genome-scale metabolic model of an organism or community that the file does not name: 5 reactions and 2 genes.
The model file names no subsystems; reactions are grouped by the subsystem or pathway that their identifiers have in BiGG, VMH, KEGG or MetaCyc, so a group may be only a fragment of its pathway.

- Catechol + O2 → Cis,cis-Muconate + 2 H+ in the cytosol. Catechol 1,2-dioxygenase; (EC 1.13.11.1), no gene assigned. Rhea 23852, 23853; KEGG R00817; MetaNetX MNXR96458.
- Cis,cis-Muconate + H+ ⇌ Mucolactone in the cytosol. Muconate cycloisomerase (EC 5.5.1.1), encoded by contig00003_464. Rhea 10640, 10641; KEGG R03959; MetaNetX MNXR101764.
- Mucolactone ⇌ 5-Oxo-4,5-dihydrofuran-2-acetate in the cytosol. Mucolactone isomerase (EC 5.3.3.4), no gene assigned. Rhea 31123, 31124; KEGG R04260; MetaNetX MNXR101766.
- 5-Oxo-4,5-dihydrofuran-2-acetate + H2O → 3-Oxoadipate + H+ in the cytosol. 3-oxoadipate enol-lactone hydrolase (EC 3.1.1.24), encoded by contig00006_237. Rhea 10184, 10185; KEGG R02991; MetaNetX MNXR102247.
- 3-Oxoadipate + Succinyl-CoA → 3-Oxoadipyl-CoA + Succinate in the cytosol. 3-oxoadipate CoA-transferase (EC 2.8.3.6), no gene assigned. Rhea 12048, 12049; KEGG R02990; MetaNetX MNXR94940.

Subsystem: Aromatic Compounds Degradation, B Ketoadipate pathway